Galactose metabolism in an organism or community that the file does not name
Subsystem of SRR9205925.asm1 (Gibbons-Lab/2021_microbiome_course_data), a genome-scale metabolic model of an organism or community that the file does not name. It holds 5 reactions and 4 genes.
The model file names no subsystems; reactions are grouped by the subsystem or pathway that their identifiers have in BiGG, VMH, KEGG or MetaCyc, so a group may be only a fragment of its pathway.

reaction | equation | compartment | EC | gene rule | PMID
Galactose-6-phosphate isomerase | D-Galactose 6-phosphate ⇌ D-Tagatose 6-phosphate | cytosol | - | - | -
CT6PT | CTP + D-Tagatose 6-phosphate → CDP + H+ + D-Tagatose 1,6-biphosphate | cytosol | - | k141_133_229 | -
UT6PT | D-Tagatose 6-phosphate + UTP → H+ + D-Tagatose 1,6-biphosphate + UDP | cytosol | - | k141_133_229 | -
Aldose 1-epimerase (galactose) | Beta D-Galactose → D-Galactose | cytosol | 5.1.3.3 | k141_119_2 or k141_83_27 | -
Raffinose galactohydrolase | H2O + Raffinose → D-Galactose + Sucrose | cytosol | 3.2.1.22 | k141_84_43 | -

Genes: k141_133_229, k141_119_2, k141_83_27, k141_84_43